Ubiquinone and other terpenoid-quinone biosynthesis in Treponema succinifaciens DSM 2489
Subsystem of KBase model GCF_000195275.1, a genome-scale metabolic model of Treponema succinifaciens DSM 2489. It holds 11 reactions and 4 genes.
The model file names no subsystems; reactions are grouped by the subsystem or pathway that their identifiers have in BiGG, VMH, KEGG or MetaCyc, so a group may be only a fragment of its pathway.

1. L-Tyrosine:2-oxoglutarate aminotransferase, EC 2.6.1.1, 2.6.1.5, 2.6.1.57
   2-Oxoglutarate + L-Tyrosine <=> L-Glutamate + p-hydroxyphenylpyruvate  (cytosol)
   Genes: (TRESU_RS12915 and TRESU_RS06930 and TRESU_RS11900) or TRESU_RS06930 or hisC
   KEGG R00734

2. Chorismate hydroxymutase, EC 5.4.4.2, 5.4.99.6
   Chorismate => Isochorismate  (cytosol)
   KEGG R01717

3. rxn03397_c0, EC 2.1.1.201
   S-Adenosyl-L-methionine + 2-Octaprenyl-6-methoxy-1,4-benzoquinone => S-Adenosyl-homocysteine + H+ + 2-Octaprenyl-3-methyl-6-methoxy-1,4-benzoquinone  (cytosol)
   KEGG R04990

4. 2-Octaprenyl-3-methyl-6-methoxy-1,4-benzoquinone ,NADPH2:oxygen oxidoreductase, EC 1.14.13.-
   NADPH + O2 + H+ + 2-Octaprenyl-3-methyl-6-methoxy-1,4-benzoquinone => H2O + NADP + 2-Octaprenyl-3-methyl-5-hydroxy-6-methoxy-1,4-benzoquinone  (cytosol)
   KEGG R06146

5. 3-demethylubiquinone-9 3-o-methyltransferase, EC 2.1.1.64
   S-Adenosyl-L-methionine + 2-Octaprenyl-3-methyl-5-hydroxy-6-methoxy-1,4-benzoquinone => S-Adenosyl-homocysteine + H+ + Ubiquinone-8  (cytosol)
   KEGG R05614

6. (1R,6R)-6-hydroxy-2-succinylcyclohexa-2,4-diene-1-carboxylate hydrolyase (2-succinylbenzoate-forming), EC 4.2.1.113
   SHCHC => H2O + Succinylbenzoate  (cytosol)
   KEGG R04031

7. O-Succinylbenzoate:CoA ligase (AMP-forming), EC 6.2.1.26
   ATP + CoA + Succinylbenzoate => PPi + AMP + H+ + Succinylbenzoyl-CoA  (cytosol)
   KEGG R04030

8. O-Succinylbenzoyl-CoA 1,4-dihydroxy-2-naphthoate-lyase, EC 4.1.3.36
   Succinylbenzoyl-CoA => CoA + 1-4-Dihydroxy-2-naphthoate  (cytosol)
   KEGG R04150

9. S-adenosyl-L-methionine:3-(all-trans-octaprenyl)benzene-1,2-diol 2-O-methyltransferase, EC 2.1.1.222
   S-Adenosyl-L-methionine + 2-Octaprenyl-6-hydroxyphenol => S-Adenosyl-homocysteine + H+ + 2-Octaprenyl-6-methoxyphenol  (cytosol)
   KEGG R04988

10. all-trans-octaprenyl-diphosphate:4-hydroxybenzoate 3-octaprenyltransferase, EC 2.5.1.-, 2.5.1.39
   4-Hydroxybenzoate + Farnesylfarnesylgeraniol => PPi + H+ + 3-Octaprenyl-4-hydroxybenzoate  (cytosol)
   KEGG R05615

11. 3-octaprenyl-4-hydroxybenzoate carboxy-lyase, EC 4.1.1.-
   H+ + 3-Octaprenyl-4-hydroxybenzoate => CO2 + 2-Octaprenylphenol  (cytosol)
   KEGG R04986